One subsystem of SRR9222184.asm1 (Gibbons-Lab/2021_microbiome_course_data), a genome-scale metabolic model of an organism or community that the file does not name: 83 reactions and 7 genes.
The model file names no subsystems; reactions are grouped by the subsystem or pathway that their identifiers have in BiGG, VMH, KEGG or MetaCyc, so a group may be only a fragment of its pathway.

- 2',3'-Cyclic AMP [extracellular space] <=> 2',3'-Cyclic AMP [periplasm]. 23cAMP transport via diffusion (extracellular to periplasm), no gene assigned. MetaNetX MNXR94718.
- 2',3'-Cyclic CMP [extracellular space] <=> 2',3'-Cyclic CMP [periplasm]. 23cCMP transport via diffusion (extracellular to periplasm), no gene assigned. MetaNetX MNXR94720.
- 2',3'-Cyclic GMP [extracellular space] <=> 2',3'-Cyclic GMP [periplasm]. 23cGMP transport via diffusion (extracellular to periplasm), no gene assigned. MetaNetX MNXR94721.
- 2',3'-Cyclic UMP [extracellular space] <=> 2',3'-Cyclic UMP [periplasm]. 23cUMP transport via diffusion (extracellular to periplasm), no gene assigned. MetaNetX MNXR94726.
- 4-Aminobutanoate [extracellular space] <=> 4-Aminobutanoate [periplasm]. 4-aminobutyrate transport via diffusion (extracellular to periplasm), no gene assigned. Rhea 35035, 35036; MetaNetX MNXR94993.
- N-Acetyl-D-glucosamine [extracellular space] <=> N-Acetyl-D-glucosamine [periplasm]. N-Acetyl-D-glucosamine transport via diffusion (extracellular to periplasm), no gene assigned. MetaNetX MNXR95252.
- N-Acetylmuramate [extracellular space] => N-Acetylmuramate [periplasm]. N-acetylmuramate transport via diffusion (extracellular to periplasm), no gene assigned. MetaNetX MNXR95279.
- Acetate [extracellular space] <=> Acetate [periplasm]. Acetate transport via diffusion (extracellular to periplasm), no gene assigned. Rhea 27814, 27815; MetaNetX MNXR95431.
- Adenine [extracellular space] <=> Adenine [periplasm]. Adenine transport via diffusion (extracellular to periplasm), no gene assigned. MetaNetX MNXR95445.
- 2-Aminoethylphosphonate [extracellular space] <=> 2-Aminoethylphosphonate [periplasm]. AEP transport via diffusion extracellular to periplasm, no gene assigned. MetaNetX MNXR95499.
- L-Alanine [extracellular space] <=> L-Alanine [periplasm]. L-alanine transport via diffusion (extracellular to periplasm), no gene assigned. MetaNetX MNXR95706.
- D-Allose [extracellular space] <=> D-Allose [periplasm]. Allose transport via diffusion (extracellular to periplasm), no gene assigned. MetaNetX MNXR95776.
- N-Acetyl-D-glucosamine(anhydrous)N-Acetylmuramic acid [extracellular space] <=> N-Acetyl-D-glucosamine(anhydrous)N-Acetylmuramic acid [periplasm]. GlcNAc-anhMurNAc transport via diffusion (extracellular to periplasm), no gene assigned. MetaNetX MNXR95839.
- Arbutin [extracellular space] => Arbutin [periplasm]. Arbutin transport via diffusion (extracellular to periplasm), no gene assigned. Rhea 35023, 35024; MetaNetX MNXR95933.
- L-Arginine [extracellular space] <=> L-Arginine [periplasm]. L-arginine transport via diffusion (extracellular to periplasm), no gene assigned. Rhea 32143, 32144; MetaNetX MNXR95951.
- L-Asparagine [extracellular space] <=> L-Asparagine [periplasm]. L-asparagine transport via diffusion (extracellular to periplasm), no gene assigned. MetaNetX MNXR96069.
- Calcium [extracellular space] <=> Calcium [periplasm]. Calcium (Ca+2) transport via diffusion (extracellular to periplasm) (EC 3.6.3.8), encoded by k79_13_40. Rhea 29671, 29672; MetaNetX MNXR96436.
- Cadmium [extracellular space] <=> Cadmium [periplasm]. Cadmium (Cd+2) transport via diffusion (extracellular to periplasm), no gene assigned. Rhea 28707, 28708; MetaNetX MNXR96499.
- N,N'-diacetylchitobiose [extracellular space] <=> N,N'-diacetylchitobiose [periplasm]. Chitobiose transport via diffusion (extracellular to periplasm), no gene assigned. MetaNetX MNXR138171.
- Cellobiose [extracellular space] <=> Cellobiose [periplasm]. Cellobiose transport transport via diffusion extracellular to periplasm, no gene assigned. MetaNetX MNXR96760.
- Chloramphenicol [extracellular space] <=> Chloramphenicol [periplasm]. Chloramphenicol transport via diffusion (extracellular to periplasm), no gene assigned. Rhea 35287, 35288; MetaNetX MNXR96808.
- CO2 [extracellular space] <=> CO2 [periplasm]. CO2 transport via diffusion (extracellular to periplasm), spontaneous (no gene). MetaNetX MNXR96810.
- L-Carnitine [extracellular space] <=> L-Carnitine [periplasm]. L-carnitine transport via diffusion (extracellular to periplasm), no gene assigned. Rhea 34959, 34960; MetaNetX MNXR96906.
- Cytidine [extracellular space] <=> Cytidine [periplasm]. Cytidine transport via diffusion (extracellular to periplasm), no gene assigned. MetaNetX MNXR97043.
- D-Alanine [extracellular space] <=> D-Alanine [periplasm]. D-Alanine transport via diffusion (extracellular to periplasm), no gene assigned. MetaNetX MNXR95702.
- DAMP [extracellular space] <=> DAMP [periplasm]. DAMP transport via diffusion (extracellular to periplasm), no gene assigned. MetaNetX MNXR97136.
- DCMP [extracellular space] <=> DCMP [periplasm]. DCMP transport via diffusion (extracellular to periplasm), no gene assigned. MetaNetX MNXR97186.
- 2-Dehydro-3-deoxy-D-gluconate [extracellular space] <=> 2-Dehydro-3-deoxy-D-gluconate [periplasm]. 2-dehydro-3-deoxy-D-gluconate transport via diffusion (extracellular to periplasm), no gene assigned. MetaNetX MNXR138208.
- DTMP [extracellular space] <=> DTMP [periplasm]. DTMP transport via diffusion (extracellular to periplasm), no gene assigned. MetaNetX MNXR97806.
- DUMP [extracellular space] <=> DUMP [periplasm]. DUMP transport via diffusion (extracellular to periplasm), no gene assigned. MetaNetX MNXR97813.
- Fe2+ [extracellular space] <=> Fe2+ [periplasm]. Iron (II) transport via diffusion (extracellular to periplasm), encoded by k79_100_9. Rhea 28486, 28487; MetaNetX MNXR99505.
- Sn-Glycero-3-phosphocholine [extracellular space] <=> Sn-Glycero-3-phosphocholine [periplasm]. Glycero-3-phosphocholine transport via diffusion (extracellular to periplasm), no gene assigned. Rhea 32911, 32912; MetaNetX MNXR99874.
- Sn-Glycero-3-phosphoethanolamine [extracellular space] <=> Sn-Glycero-3-phosphoethanolamine [periplasm]. Glycero-3-phosphoethanolamine transport via diffusion (extracellular to periplasm), no gene assigned. MetaNetX MNXR99884.
- Glycerophosphoglycerol [extracellular space] <=> Glycerophosphoglycerol [periplasm]. Glycerophoglycerol transport via diffusion (extracellular to periplasm), no gene assigned. MetaNetX MNXR99886.
- Sn-Glycero-3-phospho-1-inositol [extracellular space] <=> Sn-Glycero-3-phospho-1-inositol [periplasm]. Glycero-3-phospho-1-inositol transport via diffusion (extracellular to periplasm), no gene assigned. Rhea 32915, 32916; MetaNetX MNXR99888.
- Glycerophosphoserine [extracellular space] <=> Glycerophosphoserine [periplasm]. Glycerophosphserine transport via diffusion (extracellular to periplasm), no gene assigned. MetaNetX MNXR99893.
- D-Glucuronate [extracellular space] <=> D-Glucuronate [periplasm]. D-glucuronat transport via diffusion (extracellular to periplasm), no gene assigned. MetaNetX MNXR100235.
- L-Glutamine [extracellular space] <=> L-Glutamine [periplasm]. L-glutamine transport via diffusion (extracellular to periplasm), no gene assigned. MetaNetX MNXR100259.
- Glycerol 2-phosphate [extracellular space] <=> Glycerol 2-phosphate [periplasm]. Glycerol-2-phosphate transport via diffusion (extracellular to periplasm), no gene assigned. MetaNetX MNXR100319.
- Glycine [extracellular space] <=> Glycine [periplasm]. Glycine transport via diffusion (extracellular to periplasm), no gene assigned. MetaNetX MNXR100371.
- Guanosine [extracellular space] <=> Guanosine [periplasm]. Guanosine transport via diffusion (extracellular to periplasm), no gene assigned. MetaNetX MNXR100433.
- H2O [extracellular space] <=> H2O [periplasm]. H2O transport via diffusion (extracellular to periplasm), spontaneous (no gene). Rhea 29667, 29668; MetaNetX MNXR98641.
- Hydrogen sulfide [extracellular space] <=> Hydrogen sulfide [periplasm]. H2s transport via diffusion (extracellular to periplasm), no gene assigned. MetaNetX MNXR100494.
- Hydrogen [extracellular space] <=> Hydrogen [periplasm]. Hydrogen transport via diffusion (extracellular to periplasm), encoded by k79_56_10 and k79_56_11 and k79_56_2. MetaNetX MNXR100495.
- Mercury charged 2 [extracellular space] <=> Mercury charged 2 [periplasm]. Mercury (Hg+2) transport via diffusion (extracellular to periplasm), no gene assigned. Rhea 32815, 32816; MetaNetX MNXR100625.
- L-Histidine [extracellular space] <=> L-Histidine [periplasm]. L-histidine transport via diffusion (extracellular to periplasm), no gene assigned. MetaNetX MNXR100649.
- Myo-Inositol [extracellular space] <=> Myo-Inositol [periplasm]. Inositol transport via diffusion (extracellular to periplasm), no gene assigned. Rhea 32867, 32868; MetaNetX MNXR100848.
- L-alanine-L-glutamate [extracellular space] <=> L-alanine-L-glutamate [periplasm]. L-alanyl-L-glutamate transport via diffusion (extracellular to periplasm), no gene assigned. Rhea 35135, 35136; MetaNetX MNXR101005.
- Lactose [extracellular space] <=> Lactose [periplasm]. Lactose transport via diffusion (extracellular to periplasm), no gene assigned. MetaNetX MNXR101027.
- L-Lysine [extracellular space] <=> L-Lysine [periplasm]. L-lysine transport via diffusion (extracellular to periplasm), no gene assigned. MetaNetX MNXR101269.
- 2(alpha-D-Mannosyl)-D-glycerate [extracellular space] <=> 2(alpha-D-Mannosyl)-D-glycerate [periplasm]. 2-O-alpha-mannosyl-D-glycerate transport via diffusion (extracellular to periplasm), no gene assigned. MetaNetX MNXR101395.
- D-Mannose [extracellular space] <=> D-Mannose [periplasm]. D-mannose transport via diffusion (extracellular to periplasm), no gene assigned. MetaNetX MNXR101402.
- Methanol [extracellular space] <=> Methanol [periplasm]. Methanol transport via diffusion (extracellular to periplasm), spontaneous (no gene). Rhea 34871, 34872; MetaNetX MNXR101464.
- D-Methionine [extracellular space] <=> D-Methionine [periplasm]. D-methionine transport via diffusion (extracellular to periplasm), no gene assigned. Rhea 34911, 34912; MetaNetX MNXR101473.
- Magnesium [extracellular space] <=> Magnesium [periplasm]. Magnesium (Mg+2) transport via diffusion (extracellular to periplasm), encoded by k79_100_28. Rhea 29827, 29828; MetaNetX MNXR101507.
- Ammonium [extracellular space] <=> Ammonium [periplasm]. Ammonia transport via diffusion (extracellular to periplasm), spontaneous (no gene). Rhea 28747, 28748; MetaNetX MNXR101950.
- Nickel [extracellular space] <=> Nickel [periplasm]. Nickel transport via diffusion (extracellular to periplasm), no gene assigned. Rhea 29831, 29832; MetaNetX MNXR101958.
- NMN [extracellular space] <=> NMN [periplasm]. NMN transport via diffusion (extracellular to periplasm), no gene assigned. Rhea 28482, 28483; MetaNetX MNXR101972.
- Nitrite [extracellular space] <=> Nitrite [periplasm]. Nitrite transport via diffusion (extracellular to periplasm), no gene assigned. Rhea 28983, 28984; MetaNetX MNXR101912.
- Nitrate [extracellular space] <=> Nitrate [periplasm]. Nitrate transport via diffusion (extracellular to periplasm), no gene assigned. Rhea 34923, 34924; MetaNetX MNXR101992.
- O2 [extracellular space] <=> O2 [periplasm]. Oxygen transport via diffusion (extracellular to periplasm), spontaneous (no gene). MetaNetX MNXR102090.
- Ornithine [extracellular space] <=> Ornithine [periplasm]. Ornithine transport via diffusion (extracellular to periplasm), no gene assigned. MetaNetX MNXR102223.
- Phenylacetaldehyde [extracellular space] <=> Phenylacetaldehyde [periplasm]. Phenethylacetaldehyde transport via diffusion (extracellular to periplasm), no gene assigned. MetaNetX MNXR102312.
- Phenethylamine [extracellular space] <=> Phenethylamine [periplasm]. Phenethylamine transport via diffusion (extracellular to periplasm), no gene assigned. Rhea 29743, 29744; MetaNetX MNXR102462.
- L-Prolinylglycine [extracellular space] <=> L-Prolinylglycine [periplasm]. L-Prolinylglycine transport via diffusion (extracellular to periplasm), no gene assigned. MetaNetX MNXR103191.
- L-Proline [extracellular space] <=> L-Proline [periplasm]. L-proline transport via diffusion (extracellular to periplasm), no gene assigned. MetaNetX MNXR103213.
- Pseudouridine [extracellular space] <=> Pseudouridine [periplasm]. Pseudouridine transport via diffusion (extracellular to periplasm), no gene assigned.
- Putrescine [extracellular space] <=> Putrescine [periplasm]. Putrescine transport via diffusion (extracellular to periplasm), no gene assigned. MetaNetX MNXR103339.
- Alpha-D-Ribose 5-phosphate [extracellular space] <=> Alpha-D-Ribose 5-phosphate [periplasm]. Ribose 5-phosphate transport via diffusion (extracellular to periplasm), no gene assigned. MetaNetX MNXR103411.
- Raffinose [extracellular space] <=> Raffinose [periplasm]. Raffinose transport transport via diffusion extracellular to periplasm, no gene assigned. MetaNetX MNXR103418.
- Selenate [extracellular space] <=> Selenate [periplasm]. Selenate transport via diffusion (extracellular to periplasm), no gene assigned. Rhea 34887, 34888; MetaNetX MNXR104327.
- Selenite [extracellular space] <=> Selenite [periplasm]. Selenite transport via diffusion (extracellular to periplasm), no gene assigned. Rhea 34891, 34892; MetaNetX MNXR104325.
- Sulfite [extracellular space] <=> Sulfite [periplasm]. Sulfite transport via diffusion (extracellular to periplasm), no gene assigned. MetaNetX MNXR104460.
- Sulfate [extracellular space] <=> Sulfate [periplasm]. Sulfate transport via diffusion (extracellular to periplasm), encoded by k79_29_33. Rhea 34983, 34984; MetaNetX MNXR104469.
- Sucrose [extracellular space] <=> Sucrose [periplasm]. Sucrose transport transport via diffusion (extracellular to periplasm), no gene assigned. MetaNetX MNXR104641.
- D-Tagatose [extracellular space] <=> D-Tagatose [periplasm]. D Tagatose transport via diffusion extracellular to periplasm, no gene assigned. MetaNetX MNXR104707.
- Tetrathionate [extracellular space] <=> Tetrathionate [periplasm]. Tetrathionate transport via diffusion extracellular to periplasm, no gene assigned. MetaNetX MNXR104796.
- L-Threonine O-3-phosphate [extracellular space] <=> L-Threonine O-3-phosphate [periplasm]. Phospho-L-threonine transport via diffusion (extracellular to periplasm), no gene assigned. MetaNetX MNXR104845.
- Trehalose [extracellular space] <=> Trehalose [periplasm]. Trehalose transport via diffusion (extracellular to periplasm), no gene assigned. Rhea 17629, 17630; MetaNetX MNXR104933.
- UDPglucose [extracellular space] <=> UDPglucose [periplasm]. UDPglucose transport via diffusion (extracellular to periplasm), no gene assigned. MetaNetX MNXR143086.
- Urate [extracellular space] <=> Urate [periplasm]. Uric acid transport, no gene assigned.
- Xanthine [extracellular space] <=> Xanthine [periplasm]. Xanthine transport via diffusion (extracellular to periplasm), no gene assigned. MetaNetX MNXR105226.
- D-Xylose [extracellular space] <=> D-Xylose [periplasm]. D-xylose transport via diffusion (extracellular to periplasm), no gene assigned. MetaNetX MNXR105270.

Genes: k79_13_40, k79_100_9, k79_56_10, k79_56_11, k79_56_2, k79_100_28, k79_29_33

Subsystem: Transport, Outer Membrane Porin